One subsystem of Path2Models BMID000000142435, a genome-scale metabolic model of Serratia marcescens FGI94: 26 reactions and 12 genes.
The model assigns no subsystems; reactions are grouped by the KEGG pathway of their KEGG reaction, so a group may be only a fragment of its pathway. Arrows are two-way because the pipeline did not curate directions.

1. Palmitoyl-CoA:oxygen 2-oxidoreductase, EC 1.3.3.6, 1.3.8.7, 1.3.8.8, 1.3.8.9, 1.3.99.-, 1.3.99.13, 1.3.99.3
   H(+) + palmitoyl-CoA + FAD <-> H(+) + FADH2 + (E)-hexadec-2-enoyl-CoA  (intracellular)
   Genes: D781_0897
   KEGG R01279

2. (S)-3-Hydroxyhexadecanoyl-CoA hydro-lyase, EC 4.2.1.17, 4.2.1.74
   H2O + (E)-hexadec-2-enoyl-CoA <-> (S)-3-hydroxypalmitoyl-CoA  (intracellular)
   Genes: D781_0228 or D781_2885 or D781_3165
   KEGG R04738

3. (S)-3-Hydroxyhexadecanoyl-CoA:NAD+ oxidoreductase, EC 1.1.1.211, 1.1.1.35
   H(+) + NADH(2-) + 3-oxopalmitoyl-CoA(4-) <-> NAD(+) + (S)-3-hydroxypalmitoyl-CoA  (intracellular)
   Genes: D781_0228 or D781_3165
   KEGG R04737

4. (S)-3-Hydroxybutanoyl-CoA:NAD+ oxidoreductase, EC 1.1.1.157, 1.1.1.211, 1.1.1.35
   H(+) + NADH(2-) + acetoacetyl-CoA(4-) <-> (S)-3-hydroxybutanoyl-CoA(4-) + NAD(+)  (intracellular)
   Genes: D781_0228 or D781_3165 or D781_2887
   KEGG R01975

5. (S)-3-Hydroxybutanoyl-CoA hydro-lyase, EC 4.2.1.-, 4.2.1.116, 4.2.1.17, 4.2.1.55
   H2O + crotonoyl-CoA(4-) <-> (S)-3-hydroxybutanoyl-CoA(4-)  (intracellular)
   Genes: D781_0228 or D781_2885 or D781_3165
   KEGG R03026

6. (S)-3-Hydroxybutanoyl-CoA 3-epimerase, EC 5.1.2.3
   (R)-3-hydroxybutanoyl-CoA(4-) <-> (S)-3-hydroxybutanoyl-CoA(4-)  (intracellular)
   Genes: D781_0228 or D781_3165
   KEGG R03276

7. (S)-hydroxyhexanoyl-CoA:NAD+ oxidoreductase, EC 1.1.1.211, 1.1.1.35
   H(+) + NADH(2-) + 3-oxohexanoyl-CoA <-> (S)-3-hydroxyhexanoyl-CoA + NAD(+)  (intracellular)
   Genes: D781_0228 or D781_3165
   KEGG R04748

8. (S)-Hydroxyhexanoyl-CoA hydro-lyase, EC 4.2.1.-, 4.2.1.17, 4.2.1.74
   H2O + trans-hex-2-enoyl-CoA <-> (S)-3-hydroxyhexanoyl-CoA  (intracellular)
   Genes: D781_0228 or D781_2885 or D781_3165
   KEGG R04749

9. (S)-hydroxyoctanoyl-CoA:NAD+ oxidoreductase, EC 1.1.1.211, 1.1.1.35
   H(+) + NADH(2-) + 3-oxooctanoyl-CoA <-> (S)-3-hydroxyoctanoyl-CoA + NAD(+)  (intracellular)
   Genes: D781_0228 or D781_3165
   KEGG R04745

10. (S)-Hydroxyoctanoyl-CoA hydro-lyase, EC 4.2.1.17, 4.2.1.74
   H2O + trans-oct-2-enoyl-CoA <-> (S)-3-hydroxyoctanoyl-CoA  (intracellular)
   Genes: D781_0228 or D781_2885 or D781_3165
   KEGG R04746

11. (S)-hydroxydecanoyl-CoA:NAD+ oxidoreductase, EC 1.1.1.211, 1.1.1.35
   H(+) + NADH(2-) + 3-oxodecanoyl-CoA <-> (S)-3-hydroxydecanoyl-CoA + NAD(+)  (intracellular)
   Genes: D781_0228 or D781_3165
   KEGG R04743

12. (S)-Hydroxydecanoyl-CoA hydro-lyase, EC 4.2.1.17, 4.2.1.74
   H2O + trans-dec-2-enoyl-CoA <-> (S)-3-hydroxydecanoyl-CoA  (intracellular)
   Genes: D781_0228 or D781_2885 or D781_3165
   KEGG R04744

13. (S)-3-hydroxydodecanoyl-CoA:NAD+ oxidoreductase, EC 1.1.1.211, 1.1.1.35
   H(+) + NADH(2-) + 3-oxolauroyl-CoA <-> (S)-3-hydroxylauroyl-CoA + NAD(+)  (intracellular)
   Genes: D781_0228 or D781_3165
   KEGG R04741

14. (S)-3-Hydroxydodecanoyl-CoA hydro-lyase, EC 4.2.1.17, 4.2.1.74
   H2O + trans-dodec-2-enoyl-CoA(4-) <-> (S)-3-hydroxylauroyl-CoA  (intracellular)
   Genes: D781_0228 or D781_2885 or D781_3165
   KEGG R04170

15. primary_alcohol:NAD+ oxidoreductase, EC 1.1.1.1, 1.1.1.71
   H(+) + NADH(2-) + aldehyde <-> NAD(+) + a primary alcohol  (intracellular)
   Genes: D781_1465 or D781_2447 or D781_3394 or D781_4205
   KEGG R00623, R07326

16. (S)-3-Hydroxytetradecanoyl-CoA:NAD+ oxidoreductase, EC 1.1.1.211, 1.1.1.35
   H(+) + NADH(2-) + 3-oxotetradecanoyl-CoA <-> (S)-3-hydroxytetradecanoyl-CoA + NAD(+)  (intracellular)
   Genes: D781_0228 or D781_3165
   KEGG R04739

17. (S)-3-Hydroxytetradecanoyl-CoA hydro-lyase, EC 4.2.1.17, 4.2.1.74
   H2O + trans-tetradec-2-enoyl-CoA <-> (S)-3-hydroxytetradecanoyl-CoA  (intracellular)
   Genes: D781_0228 or D781_2885 or D781_3165
   KEGG R04740

18. Tetradecanoyl-CoA:(acceptor) 2,3-oxidoreductase, EC 1.3.3.6, 1.3.8.7, 1.3.8.8, 1.3.8.9, 1.3.99.-, 1.3.99.13, 1.3.99.3
   H(+) + myristoyl-CoA(4-) + FAD <-> H(+) + FADH2 + trans-tetradec-2-enoyl-CoA  (intracellular)
   Genes: D781_0897
   KEGG R03990

19. Lauroyl-CoA:(acceptor) 2,3-oxidoreductase, EC 1.3.3.6, 1.3.8.7, 1.3.8.8, 1.3.99.-, 1.3.99.13, 1.3.99.3
   H(+) + lauroyl-CoA(4-) + FAD <-> H(+) + FADH2 + trans-dodec-2-enoyl-CoA(4-)  (intracellular)
   Genes: D781_0897
   KEGG R03857

20. Decanoyl-CoA:(acceptor) 2,3-oxidoreductase, EC 1.3.3.6, 1.3.8.7, 1.3.8.8, 1.3.99.-, 1.3.99.13, 1.3.99.3
   H(+) + FADH2 + trans-dec-2-enoyl-CoA <-> H(+) + decanoyl-CoA + FAD  (intracellular)
   Genes: D781_0897
   KEGG R04754

21. Octanoyl-CoA:oxygen 2-oxidoreductase, EC 1.3.3.6, 1.3.8.7, 1.3.8.8, 1.3.99.-, 1.3.99.13, 1.3.99.3
   H(+) + octanoyl-CoA(4-) + FAD <-> H(+) + FADH2 + trans-oct-2-enoyl-CoA  (intracellular)
   Genes: D781_0897
   KEGG R03777

22. Hexanoyl-CoA:(acceptor) 2,3-oxidoreductase, EC 1.3.3.6, 1.3.8.1, 1.3.8.7, 1.3.8.8, 1.3.99.-, 1.3.99.13, 1.3.99.2, 1.3.99.3
   H(+) + FADH2 + trans-hex-2-enoyl-CoA <-> H(+) + hexanoyl-CoA + FAD  (intracellular)
   Genes: D781_0897
   KEGG R04751

23. Butanoyl-CoA:oxygen 2-oxidoreductase, EC 1.3.3.6, 1.3.8.1, 1.3.8.7, 1.3.99.-, 1.3.99.2, 1.3.99.3
   H(+) + crotonoyl-CoA(4-) + FADH2 <-> H(+) + butanoyl-CoA + FAD  (intracellular)
   Genes: D781_0897
   KEGG R01175

24. Long-chain-fatty-acid:[acyl-carrier-protein] ligase (AMP-forming), EC 6.2.1.20
   ATP + oleate + holo-[acyl-carrier protein] <-> diphosphate(3-) + AMP + acyl-[acyl-carrier protein]  (intracellular)
   Genes: D781_3573
   KEGG R01406

25. Palmitate:CoA ligase (AMP-forming), EC 6.2.1.12, 6.2.1.3
   diphosphate(3-) + AMP + palmitoyl-CoA <-> palmitate + CoA + ATP  (intracellular)
   Genes: D781_0702 or D781_2503
   KEGG R01280

26. cis,cis-3,6-Dodecadienoyl-CoA delta3-cis-delta2-trans-isomerase, EC 5.3.3.8
   trans,cis-Lauro-2,6-dienoyl-CoA <-> cis,cis-3,6-Dodecadienoyl-CoA  (intracellular)
   Genes: D781_0228 or D781_3165
   KEGG R04756

Subsystem: Fatty acid degradation